Pathway: Butanoate metabolism - Acetobacter pasteurianus IFO 3283-32
KEGG pathway apz00650
Organism: Acetobacter pasteurianus IFO 3283-32 (Prokaryotes > Bacteria > Alphaproteobacteria > Acetobacter)
Projected from a reference pathway through KEGG orthologs, so not all of it need apply to this organism.
Class: Metabolism > Carbohydrate metabolism

[GABA (gamma-Aminobutyrate) shunt (module M00027, partly present)]
Step 1: L-Glutamate => 4-Aminobutanoate. Reaction R00261. No gene is listed for this step.
Step 2: 4-Aminobutanoate <=> Succinate semialdehyde. 4-Aminobutanoate + 2-Oxoglutarate <=> Succinate semialdehyde + L-Glutamate (R01648, EC 2.6.1.19). Catalysed by 4-aminobutyrate aminotransferase / (S)-3-amino-2-methylpropionate transaminase / 5-aminovalerate transaminase: APA32_25330.
Step 3: Succinate semialdehyde => Succinate. Succinate semialdehyde + NAD+ + H2O <=> Succinate + NADH + H+ (R00713, EC 1.2.1.16). Catalysed by succinate-semialdehyde dehydrogenase / glutarate-semialdehyde dehydrogenase: APA32_40440, APA32_13150, APA32_22400, APA32_20540, APA32_00240. Alternatively: Succinate semialdehyde + NADP+ + H2O <=> Succinate + NADPH + H+ (R00714, EC 1.2.1.16, 1.2.1.79). Catalysed by succinate-semialdehyde dehydrogenase / glutarate-semialdehyde dehydrogenase: APA32_40440, APA32_13150, APA32_22400, APA32_20540, APA32_00240.

[Further reactions]
Acetoacetyl-CoA <=> Acetoacetate. Acetoacetyl-CoA + Acetate <=> Acetoacetate + Acetyl-CoA (R01359, EC 2.8.3.8). Catalysed by acetate CoA/acetoacetate CoA-transferase beta subunit: APA32_05690.
Succinate <=> Fumarate. Quinone + Succinate <=> Hydroquinone + Fumarate (R02164, EC 1.3.5.1). Catalysed by succinate dehydrogenase flavoprotein subunit: APA32_00330; succinate dehydrogenase iron-sulfur subunit: APA32_00340; succinate dehydrogenase cytochrome b subunit: APA32_00310; succinate dehydrogenase membrane anchor subunit: APA32_00320.
Pyruvate => (S)-2-Acetolactate. (S)-2-Acetolactate + CO2 <=> 2 Pyruvate (R00226, EC 2.2.1.6). Catalysed by acetolactate synthase I/II/III large subunit: APA32_19270, APA32_03810; acetolactate synthase I/III small subunit: APA32_19260.
(S)-2-Acetolactate => (R)-Acetoin. (S)-2-Acetolactate <=> (R)-Acetoin + CO2 (R02948, EC 4.1.1.5). Catalysed by acetolactate decarboxylase: aldC (APA32_03800).
Pyruvate => Acetyl-CoA. 2 Reduced ferredoxin + Acetyl-CoA + CO2 + 2 H+ <=> 2 Oxidized ferredoxin + Pyruvate + CoA (R01196, EC 1.2.7.1). Catalysed by pyruvate-ferredoxin/flavodoxin oxidoreductase: APA32_14730.
Butanoyl-CoA <=> Butanoic acid. Butanoyl-CoA + Acetate <=> Butanoic acid + Acetyl-CoA (R01179, EC 2.8.3.8). Catalysed by acetate CoA/acetoacetate CoA-transferase beta subunit: APA32_05690.
Maleic acid <=> Fumarate (R01087, EC 5.2.1.1). Catalysed by maleate isomerase: APA32_23730.
Succinyl-CoA <=> Succinate. Succinyl-CoA + Acetate <=> Acetyl-CoA + Succinate (R10343, EC 2.8.3.18). Catalysed by succinyl-CoA:acetate CoA-transferase: APA32_10710.

[Compounds on the reference map, across all species]
Pyruvate; Acetyl-CoA; L-Glutamate; 2-Oxoglutarate; Succinate; Succinyl-CoA; Fumarate; Methanol; Butanoyl-CoA; Acetoacetate; Acetone; Succinate semialdehyde; Butanoic acid; Acetoacetyl-CoA; 4-Aminobutanoate; (S)-3-Hydroxy-3-methylglutaryl-CoA; (R)-Malate; Diacetyl; (R)-Acetoin; Crotonoyl-CoA; 4-Hydroxybutanoic acid; (R)-3-Hydroxybutanoate; (S)-3-Hydroxybutanoyl-CoA; Maleic acid; Butanal; (S)-Acetoin; Propan-2-ol; Vinylacetyl-CoA; Glutaconyl-1-CoA; Butanoylphosphate; 2-Hydroxyglutarate; (R,R)-Butane-2,3-diol; (S,S)-Butane-2,3-diol; 2-Hydroxyglutaryl-CoA; (R)-3-Hydroxybutanoyl-CoA; (R)-3-((R)-3-Hydroxybutanoyloxy)butanoate; (S)-2-Acetolactate; 1-Butanol; Poly-beta-hydroxybutyrate; 3-Butynoate; 3-Butyn-1-al; 3-Butyn-1-ol; 4-Hydroxybutyryl-CoA; Methyl acetate; meso-2,3-Butanediol; Propane; Butane

[Related pathways]
Glycolysis / Gluconeogenesis; Citrate cycle (TCA cycle); Alanine, aspartate and glutamate metabolism; Arginine and proline metabolism; Pyruvate metabolism; Vitamin B6 metabolism
